Riboflavin metabolism in an organism or community that the file does not name
Subsystem of E3R18 (sirno/niche_expansion_data), a genome-scale metabolic model of an organism or community that the file does not name. It holds 3 reactions and 3 genes.
The model file names no subsystems; reactions are grouped by the subsystem or pathway that their identifiers have in BiGG, VMH, KEGG or MetaCyc, so a group may be only a fragment of its pathway.

reaction | equation | compartment | EC | gene rule | PMID
ACP1_FMN: ACP1 FMN | FMN + H2O => Phosphate + Riboflavin | cytosol | 3.1.3.2 | SEED_fig_6666666_289138_peg_869 | -
GTPCII: GTP cyclohydrolase II | GTP + 3 H2O => Formate + 2 H+ + Diphosphate + 2 5 Diamino 6 hydroxy 4 5 phosphoribosylamino pyrimidine | cytosol | - | SEED_fig_6666666_289138_peg_3187 | -
DHPPDA: Diaminohydroxyphosphoribosylaminopyrimidine deaminase | H+ + H2O + 2 5 Diamino 6 hydroxy 4 5 phosphoribosylamino pyrimidine => 5-Amino-6-(5'-phosphoribosylamino)uracil + Ammonium | cytosol | - | SEED_fig_6666666_289138_peg_369 | -

Genes: SEED_fig_6666666_289138_peg_869, SEED_fig_6666666_289138_peg_369, SEED_fig_6666666_289138_peg_3187